# Triacylglycerol Degradation TG(22:0/22:0/18:1(11Z)) (SMP0014032, PW014896)

Organism: Arabidopsis thaliana
Category: Metabolite Pathway / Metabolic

## Summary
In higher plants, the primary seed storage reserve is triacylglycerol rather than carbohydrates. Thus, triacylglycerol degradation is an important pathway from which plants obtain energy for growth. First, triacylglycerol lipase, an enzyme localized to the oil body (storage vacuole) membrane, catalyzes the conversion of a triglyceride into a 1,2-diglyceride. Second, the predicted enzyme diglyceride lipase (coloured orange in the image) is theorized to catalyze the conversion of a 1,2-diglyceride iinto a 2-acylglycerol. Third, a 2-acylglycerol is spontaneously converted into a 1-monoglyceride. Fourth, acylhydrolase catalyzes the conversion of a 1-monoglyceride into glycerol. Fifth, glycerol kinase catalyzes the conversion of glycerol into glycerol 3-phosphate. Sixth, glycerol-3-phosphate dehydrogenase (coloured dark green in the image), localized to the mitochondrial inner membrane, catalyzes the conversion of glycerol 3-phosphate into glycerone phosphate.

## Proteins
glycerol kinase (NHO1, Q9M8L4); acylhydrolase (DSEL, O49523); glycerol 3-phosphate transporter (?, Z0Z000); glycerol-3-phosphate dehydrogenase (SDP6, Q9SS48); diglyceride lipase (?, Z0Z000); triacylglycerol lipase (SDP1, Q9LZA6)

## Metabolites
Adenosine diphosphate; Adenosine triphosphate; Behenic acid; DG(22:0/22:0/0:0); Glycerol; Glycerol 3-phosphate; Glycerone phosphate; Hydrogen Ion; MG(0:0/22:0/0:0); MG(22:0/0:0/0:0); TG(22:0/22:0/18:1(11Z)); Water; an electron-transfer quinone; cis-Vaccenic acid; electron-transfer quinol

## Steps
1. Water + TG(22:0/22:0/18:1(11Z)) => Hydrogen Ion + DG(22:0/22:0/0:0) + cis-Vaccenic acid; enzyme: triacylglycerol lipase (SDP1); EC 3.1.1.3
2. Water + DG(22:0/22:0/0:0) => MG(0:0/22:0/0:0) + Hydrogen Ion + Behenic acid; enzyme: diglyceride lipase (?); EC 3.1.1.34/3.1.1.79
3. MG(0:0/22:0/0:0) => MG(22:0/0:0/0:0); spontaneous
4. Water + MG(22:0/0:0/0:0) => Glycerol + Hydrogen Ion + Behenic acid; enzyme: acylhydrolase (DSEL); EC 3.1.1.23
5. Glycerol + Adenosine triphosphate <=> Adenosine diphosphate + Hydrogen Ion + Glycerol 3-phosphate; enzyme: glycerol kinase (NHO1); EC 2.7.1.30
6. Transport: Glycerol 3-phosphate [Cytosol] => Glycerol 3-phosphate [Mitochondrial Inner Membrane]; transporter: glycerol 3-phosphate transporter (?)
7. Glycerol 3-phosphate + an electron-transfer quinone => Glycerone phosphate + electron-transfer quinol; enzyme: glycerol-3-phosphate dehydrogenase (SDP6); EC 1.1.5.3

## Linked pathways
diacylglycerol and triacylglycerol biosynthesis via TG(22:0/22:0/18:1(11Z))

## References
PMID 22303259, PMID 21477884, PMID 14756771, PMID 12586344, PMID 11130712, PMID 27862469, PMID 11130713